Exchange and demand reactions in Bacteroides sp.
Subsystem of Bacteroides sp. 3_1_33FAA (cgj-tang/MAMBO_MCMC_run), a genome-scale metabolic model of Bacteroides sp.. It holds 87 reactions.

Boundary reactions, extracellular, both ways: 4-hydroxybenzoate; acetate; N-acetyl-D-glucosamine; Adenosine; Adenosylcobalamin; L-alanine; L-arabinose; L-argininium(1+); L-asparagine; Biotin; calcium(2+); Cob(I)alamin; Chloride; Co2+; Cu2+; Cytidine; 2-deoxyadenosine; Deoxycytidine; laurate; Deoxyguanosine; 2-deoxy-D-ribose; Fe2+; Fe3+; Formate; D-Galactose; L-glutamate(1-); Guanosine; proton; Hydrogen; Water; Hexadecanoate (n-C16:0); potassium; L-leucine; L-lysinium(1+); L-methionine; magnesium; Mn2+; Sodium; Nicotinate; octadecanoate (n-C18:0); Protoheme; hydrogenphosphate; L-proline; Putrescine; D-ribose; L-Rhamnose; L-serine; sulfate; Spermidine; L-threonine; Thymidine; tetradecanoate (n-C14:0); Uridine; L-valine; Xanthine; aldehydo-D-xylose; Zinc.
Boundary reactions, extracellular, leaves the system: Arsenobetaine; Cob(II)alamin; Cadmium; N,N-diacetylchitobiose; carbon dioxide; chromate; crotonobetaine; Deoxyinosine; Deoxyuridine; galactitol; D-Galacturonate; gamma-butyrobetaine; glycolaldehyde; D-glucuronate; glycine betaine; Hg2+; Inosine; Isobutyrate, 2-Methylpropanoate; (R)-lactate; (S)-lactate; mannotriose (beta-1,4); L-methionyl-L-alanine; Ammonium; O2; propionate; Diphosphate; Stachyose; Succinate; Urea.
Boundary reactions, cytosol, leaves the system: Produced biomass.